glycerolipid metabolism in an organism or community that the file does not name
Subsystem of Model Exported from COBRA Toolbox (emilpaulitz/PCM), a genome-scale metabolic model of an organism or community that the file does not name. It holds 6 reactions and 3 genes.

1. acyl-CoA:1-acyl-sn-glycerol-3-phosphate 2-O-acyltransferase
   Phosphatidate + CoA => Acyl-CoA + 1-Acyl-sn-glycerol 3-phosphate  (chloroplast)
   Genes: ATKyr_1_4G37880
   Note: Imported from aragem model, gpr from Uniprot

2. acyl-CoA:sn-glycerol-3-phosphate 1-O-acyltransferase
   Acyl-CoA + sn-Glycerol 3-phosphate => 2 H+, proton + 1-Acyl-sn-glycerol 3-phosphate + CoA  (chloroplast)
   Genes: ATKyr_1_1G38750

3. ATP:glycerol 3-phosphotransferase (reversible)
   Adenosine 5-diphosphate + H+, proton + sn-Glycerol 3-phosphate => Adenosine 5-triphosphate + Glycerol  (chloroplast)
   Note: Evidence and GPR from Uniprot or BRENDA

4. ATP:glycerol 3-phosphotransferase
   Adenosine 5-triphosphate + Glycerol => Adenosine 5-diphosphate + H+, proton + sn-Glycerol 3-phosphate  (chloroplast)
   Note: Evidence and GPR from Uniprot or BRENDA

5. acyl-CoA:sn-glycerol-3-phosphate 1-O-acyltransferase (reversible)
   2 H+, proton + 1-Acyl-sn-glycerol 3-phosphate + CoA => Acyl-CoA + sn-Glycerol 3-phosphate  (chloroplast)
   Genes: ATKyr_1_1G38750

6. UDP-sulfoquinovose synthase, EC 3.13.1.1
   UDP-Glucose + H+, proton + Sulfite => H2O, water + UDP-6-sulfoquinovose  (chloroplast)
   Genes: ATKyr_1_4G40350